# Cardiolipin Biosynthesis CL(18:0/18:1(9Z)/22:5(7Z,10Z,13Z,16Z,19Z)/16:0) (SMP0212611)

Organism: Homo sapiens
Category: Metabolite Pathway / Metabolic

## Description
Cardiolipin (CL) is an important component of the inner mitochondrial membrane where it constitutes about 20% of the total lipid composition. It is essential for the optimal function of numerous enzymes that are involved in mitochondrial energy metabolism (Wikipedia). Cardiolipin biosynthesis occurs mainly in the mitochondria, but there also exists an alternative synthesis route for CDP-diacylglycerol that takes place in the endoplasmic reticulum. This second route may supplement this pathway. All membrane-localized enzymes are coloured dark green in the image. First, dihydroxyacetone phosphate (or glycerone phosphate) from glycolysis is used by the cytosolic enzyme glycerol-3-phosphate dehydrogenase [NAD(+)] to synthesize sn-glycerol 3-phosphate. Second, the mitochondrial outer membrane enzyme glycerol-3-phosphate acyltransferase esterifies an acyl-group to the sn-1 position of sn-glycerol 3-phosphate to form 1-acyl-sn-glycerol 3-phosphate (lysophosphatidic acid or LPA). Third, the enzyme 1-acyl-sn-glycerol-3-phosphate acyltransferase converts LPA into phosphatidic acid (PA or 1,2-diacyl-sn-glycerol 3-phosphate) by esterifying an acyl-group to the sn-2 position of the glycerol backbone. PA is then transferred to the inner mitochondrial membrane to continue cardiolipin synthesis. Fourth, magnesium-dependent phosphatidate cytidylyltransferase catalyzes the conversion of PA into CDP-diacylglycerol. Fifth, CDP-diacylglycerol--glycerol-3-phosphate 3-phosphatidyltransferase synthesizes phosphatidylglycerophosphate (PGP). Sixth, phosphatidylglycerophosphatase and protein-tyrosine phosphatase dephosphorylates PGP to form phosphatidylglycerol (PG). Last, cardiolipin synthase catalyzes the synthesis of cardiolipin by transferring a phosphatidyl group from a second CDP-diacylglycerol to PG. It requires a divalent metal cation cofactor.

## Reactions among these elements
1. Dihydroxyacetone phosphate + NADH => Glycerol 3-phosphate + NAD; catalysed by Glycerol-3-phosphate dehydrogenase [NAD(+)], cytoplasmic (GPD1)
2. LysoPA(18:0/0:0) + Oleoyl-CoA => PA(18:0/18:1(9Z)) + Coenzyme A; catalysed by 1-Acyl-sn-glycerol-3-phosphate acyltransferase epsilon (AGPAT5)
3. Cytidine triphosphate + PA(18:0/18:1(9Z)) => Pyrophosphate + CDP-DG(18:0/18:1(9Z)); catalysed by Phosphatidate cytidylyltransferase 2 (CDS2)
4. CDP-DG(18:0/18:1(9Z)) + Glycerol 3-phosphate => PGP(18:0/18:1(9Z)) + Cytidine monophosphate; catalysed by CDP-diacylglycerol--glycerol-3-phosphate 3-phosphatidyltransferase, mitochondrial (PGS1)

## Proteins
Glycerol-3-phosphate dehydrogenase [NAD(+)], cytoplasmic (GPD1, P21695); 1-Acyl-sn-glycerol-3-phosphate acyltransferase epsilon (AGPAT5, Q9NUQ2); Phosphatidate cytidylyltransferase 2 (CDS2, O95674); CDP-diacylglycerol--glycerol-3-phosphate 3-phosphatidyltransferase, mitochondrial (PGS1, Q32NB8); Phosphatidylglycerophosphatase and protein-tyrosine phosphatase 1 (PTPMT1, Q8WUK0); Cardiolipin synthase (CRLS1, Q9UJA2); Glycerol-3-phosphate acyltransferase

## Genes in the diagram
GPAM

## Metabolites
CDP-DG(18:0/18:1(9Z)); CDP-DG(22:5(7Z,10Z,13Z,16Z,19Z)/16:0); Coenzyme A; Cytidine monophosphate; Cytidine triphosphate; Dihydroxyacetone phosphate; Glycerol 3-phosphate; Heptadecanoyl-CoA; Hydrogen Ion; LysoPA(18:0/0:0); NAD; NADH; Oleoyl-CoA; PA(18:0/18:1(9Z)); PG(16:0/16:0); PGP(18:0/18:1(9Z)); Phosphate; Pyrophosphate; Water

## References
PMID 16678169, PMID 21173190, PMID 22409430, PMID 18238778, PMID 16460752, PMID 24549054, PMID 7772607, PMID 14702039, PMID 17974005